L_lactis_310 (DriesClose/Validation-PaRMMoSaHN): pyruvate fermentation to butanol I
Organism: an organism or community that the file does not name
10 reactions and 7 genes.

1. Acetyl-CoA:acetyl-CoA C-acetyltransferase (rxn00178_c0), EC 2.3.1.16, 2.3.1.9
   2 Acetyl-CoA ⇌ CoA + Acetoacetyl-CoA  (cytosol)
   Genes: MAHDIM_08525 or MAHDIM_10125

2. Ethanol:NADP+ oxidoreductase (rxn00536_c0), EC 1.1.1.2
   NADP + Ethanol ⇌ H+ + NADPH + Acetaldehyde  (cytosol)
   Genes: MAHDIM_12250

3. Glycerol:NADP+ oxidoreductase (rxn00765_c0), EC 1.1.1.2
   NADP + Glycerol ⇌ H+ + NADPH + D-Glyceraldehyde  (cytosol)
   Genes: MAHDIM_01965 or MAHDIM_02315 or MAHDIM_10890 or MAHDIM_12250

4. butanal:NAD+ oxidoreductase (CoA-acylating) (rxn00869_c0), EC 1.2.1.10
   NAD + CoA + Butanal ⇌ H+ + NADH + Butyryl-CoA  (cytosol)
   Genes: MAHDIM_12250

5. butanal:NADP+ oxidoreductase (CoA-acylating) (rxn00870_c0), EC 1.2.1.57
   NADP + CoA + Butanal ⇌ H+ + NADPH + Butyryl-CoA  (cytosol)
   Genes: MAHDIM_12250

6. butanoyl-CoA:acetyl-CoA C-butanoyltransferase (rxn00874_c0), EC 2.3.1.9, 2.3.1.16
   Acetyl-CoA + Butyryl-CoA ⇌ CoA + 3-Oxohexanoyl-CoA  (cytosol)
   Genes: MAHDIM_08525 or MAHDIM_10125

7. indole-3-ethanol:NADP+ oxidoreductase (rxn01939_c0), EC 1.1.1.2
   NADP + Tryptophol ⇌ H+ + NADPH + Indoleacetaldehyde  (cytosol)
   Genes: MAHDIM_12250

8. 6-Hydroxyhexanoate:NADP+ oxidoreductase (rxn03546_c0), EC 1.1.1.2
   NADP + 6-Hydroxyhexanoate ⇌ H+ + NADPH + 6-Oxohexanoate  (cytosol)
   Genes: MAHDIM_12250

9. pyruvate ferredoxin oxidoreductase (rxn05938_c0), EC 1.2.7.1
   H+ + CO2 + Acetyl-CoA + 2 Reducedferredoxin ⇌ Pyruvate + CoA + 2 Oxidizedferredoxin  (cytosol)

10. 3-Hydroxy-2-methylpropanoate:NAD+ oxidoreductase (rxn15510_c0), EC 1.1.1.31
   NAD + (2R)-3-hydroxy-2-methylpropanoate ⇌ H+ + NADH + (2S)-2-methyl-3-oxopropanoate  (cytosol)
   Genes: MAHDIM_12565